Path2Models BMID000000141978: Glyoxylate and dicarboxylate metabolism
Organism: Rickettsia akari (strain Hartford)
10 reactions and 9 genes.
The model assigns no subsystems; reactions are grouped by the KEGG pathway of their KEGG reaction, so a group may be only a fragment of its pathway. Arrows are two-way because the pipeline did not curate directions.

1. isocitrate hydro-lyase (cis-aconitate-forming) (MNXR30609_i), EC 4.2.1.3
   H2O + cis-aconitate(3-) <-> isocitrate(3-)  (intracellular)
   Genes: A1C_06180

2. citrate hydro-lyase (cis-aconitate-forming) (MNXR443_i), EC 4.2.1.3, 4.2.1.4
   H2O + cis-aconitate(3-) <-> citrate  (intracellular)
   Genes: A1C_06180

3. acetyl-CoA:oxaloacetate C-acetyltransferase (thioester-hydrolysing) (MNXR1298_i), EC 2.3.3.1, 2.3.3.3, 4.1.3.7
   H2O + acetyl-CoA(4-) + oxaloacetate <-> H(+) + CoA + citrate  (intracellular)
   Genes: A1C_06540

4. (S)-malate:NAD+ oxidoreductase (MNXR3464_i), EC 1.1.1.299, 1.1.1.37, 1.1.1.38
   H(+) + NADH(2-) + oxaloacetate <-> NAD(+) + (S)-malate  (intracellular)
   Genes: A1C_02825

5. Acetyl-CoA:acetyl-CoA C-acetyltransferase (MNXR341_i), EC 2.3.1.16, 2.3.1.9
   CoA + acetoacetyl-CoA(4-) <-> 2 acetyl-CoA(4-)  (intracellular)
   Genes: A1C_05820

6. L-Glutamate:ammonia ligase (ADP-forming) (MNXR32767_i), EC 6.3.1.2
   H(+) + L-glutamine zwitterion + ADP + phosphate <-> NH4(+) + ATP + L-glutamate  (intracellular)
   Genes: A1C_03605

7. Propanoyl-CoA:carbon-dioxide ligase (ADP-forming) (MNXR4384_i), EC 6.4.1.3
   H(+) + (S)-methylmalonyl-CoA(5-) + ADP + phosphate <-> ATP + bicarbonate + propionyl-CoA(4-)  (intracellular)
   Genes: A1C_04855 or A1C_04860

8. (R)-3-Hydroxybutanoyl-CoA:NADP+ oxidoreductase (MNXR11014_i), EC 1.1.1.36
   H(+) + acetoacetyl-CoA(4-) + NADPH <-> (R)-3-hydroxybutanoyl-CoA(4-) + NADP(+)  (intracellular)
   Genes: A1C_00095

9. 5,10-Methylenetetrahydrofolate:glycine hydroxymethyltransferase (MNXR2619_i), EC 2.1.2.1
   (6R)-5,10-methylenetetrahydrofolate + H2O + glycine <-> L-serine + (6S)-5,6,7,8-tetrahydrofolate  (intracellular)
   Genes: A1C_05770

10. L-Serine:glyoxylate aminotransferase (MNXR5465_i), EC 2.6.1.45
   L-serine + glyoxylate <-> glycine + 3-hydroxypyruvate  (intracellular)
   Genes: A1C_05770

Genes: A1C_06180, A1C_06540, A1C_02825, A1C_05820, A1C_03605, A1C_05770, A1C_04855, A1C_04860, A1C_00095